Pyrimidine synthesis in Escherichia coli DEC15A
Subsystem of AGORA2 Escherichia coli DEC15A, a genome-scale metabolic model of Escherichia coli DEC15A, version 2.01. It holds 23 reactions and 21 genes.

1. Carbamoyl-Phosphate Synthase (Glutamine-Hydrolysing) (CBPS), EC 6.3.5.5
   2 ATP + L-glutamine + H2O + Bicarbonate → 2 ADP + Carbamoyl phosphate + L-glutamate + 2 H+ + phosphate  (cytosol)
   Genes: 868206.3.35_4.peg or 868206.3.36_1.peg
   Rhea 18636; KEGG R00575; MetaNetX MNXR96485

2. aspartate carbamoyltransferase (ASPCT), EC 2.1.3.2
   L-aspartate + Carbamoyl phosphate → N-Carbamoyl-L-aspartate + H+ + phosphate  (cytosol)
   Genes: 868206.3.5100_5.peg
   Rhea 20016; KEGG R01397; MetaNetX MNXR96080

3. Dihydroorotase (DHORTS), EC 3.5.2.3
   (S)-dihydroorotate + H2O ⇌ N-Carbamoyl-L-aspartate + H+  (cytosol)
   Genes: 868206.3.1217_6.peg
   Rhea 24299; KEGG R01993; MetaNetX MNXR97428

4. CTP Synthase (Glutamine) (CTPS2), EC 6.3.4.2
   ATP + L-glutamine + H2O + UTP → ADP + CTP + L-glutamate + 2 H+ + phosphate  (cytosol)
   Genes: 868206.3.3409_19.peg
   Rhea 26429; KEGG R00573; MetaNetX MNXR96945

5. dihydoorotic acid dehydrogenase (quinone8) (DHORD2), EC 1.3.5.2
   (S)-dihydroorotate + Ubiquinone-8 → Orotate + Ubiquinol-8  (cytosol)
   Genes: 868206.3.991_7.peg
   MetaNetX MNXR68704

6. Orotidine-5-phosphate pyrophosphate phosphoribosyltransferase (OROTPT), EC 2.4.2.10
   Orotate + 5-Phospho-alpha-D-ribose 1-diphosphate → Orotidine 5-phosphate + Diphosphate  (cytosol)
   Genes: 868206.3.4634_13.peg
   MetaNetX MNXR69599

7. Orotidine-5-Phosphate Decarboxylase (OMPDC), EC 4.1.1.23
   H+ + Orotidine 5-phosphate → CO2 + UMP  (cytosol)
   Genes: 868206.3.1671_14.peg
   Rhea 11599; KEGG R00965; MetaNetX MNXR102190

8. dihydroorotic acid (menaquinone-8) (DHORD5), EC 1.3.5.2
   (S)-dihydroorotate + Menaquinone 8 → Menaquinol 8 + Orotate  (cytosol)
   Genes: 868206.3.991_7.peg
   MetaNetX MNXR26702

9. Uridine Kinase (ATP:Uridine) (URIK1), EC 2.7.1.213, 2.7.1.48
   ATP + Uridine → ADP + H+ + UMP  (cytosol)
   Genes: BC78_RS11770 or WP_001295424.1 or (BC78_RS08370 or WP_000808344.1)
   KEGG R00964; MetaNetX MNXR105162

10. cytidine kinase (dCTP:Cytidine) (URIK10), EC 2.7.1.48
   Cytidine + dCTP → CMP + dCDP + H+  (cytosol)
   Genes: BC78_RS11770 or (WP_000808344.1 or BC78_RS08370)
   MetaNetX MNXR73903

11. cytidine kinase (dUTP:Cytidine) (URIK11), EC 2.7.1.48
   Cytidine + dUTP → CMP + dUDP + H+  (cytosol)
   Genes: BC78_RS11770 or (WP_000808344.1 or BC78_RS08370)
   MetaNetX MNXR73904

12. cytidine kinase (dATP:Cytidine) (URIK12), EC 2.7.1.48
   Cytidine + dATP → CMP + dADP + H+  (cytosol)
   Genes: BC78_RS11770 or (BC78_RS08370 or WP_000808344.1)
   MetaNetX MNXR59265

13. cytidine kinase (dGTP:Cytidine) (URIK13), EC 2.7.1.48
   Cytidine + dGTP → CMP + dGDP + H+  (cytosol)
   Genes: BC78_RS11770 or (WP_000808344.1 or BC78_RS08370)
   MetaNetX MNXR73843

14. cytidine kinase (dTTP:Cytidine) (URIK14), EC 2.7.1.48
   Cytidine + dTTP → CMP + dTDP + H+  (cytosol)
   Genes: BC78_RS11770 or (WP_000808344.1 or BC78_RS08370)
   MetaNetX MNXR73844

15. uridine kinase (GTP:Uridine) (URIK2), EC 2.7.1.48
   GTP + Uridine → GDP + H+ + UMP  (cytosol)
   Genes: BC78_RS11770 or WP_001295424.1 or (BC78_RS08370 or WP_000808344.1)
   KEGG R00968; MetaNetX MNXR105163

16. uridine kinase (ITP:Uridine) (URIK3), EC 2.7.1.48
   ITP(3-) + Uridine → H+ + IDP(3-) + UMP  (cytosol)
   Genes: BC78_RS11770 or WP_001295424.1 or (WP_000808344.1 or BC78_RS08370)
   KEGG R00970; MetaNetX MNXR105164

17. uridine kinase (UTP:Uridine) (URIK4), EC 2.7.1.48
   Uridine + UTP → H+ + UDP + UMP  (cytosol)
   Genes: BC78_RS11770 or (WP_000808344.1 or BC78_RS08370)
   MetaNetX MNXR73712

18. uridine kinase (dCTP:Uridine) (URIK5), EC 2.7.1.48
   dCTP + Uridine → dCDP + H+ + UMP  (cytosol)
   Genes: BC78_RS11770 or (WP_000808344.1 or BC78_RS08370)
   MetaNetX MNXR73895

19. uridine kinase (dUTP:Uridine) (URIK6), EC 2.7.1.48
   dUTP + Uridine → dUDP + H+ + UMP  (cytosol)
   Genes: BC78_RS11770 or (BC78_RS08370 or WP_000808344.1)
   MetaNetX MNXR73896

20. uridine kinase (dATP:Uridine) (URIK7), EC 2.7.1.48
   dATP + Uridine → dADP + H+ + UMP  (cytosol)
   Genes: BC78_RS11770 or (BC78_RS08370 or WP_000808344.1)
   MetaNetX MNXR59266

21. uridine kinase (dGTP:Uridine) (URIK8), EC 2.7.1.48
   dGTP + Uridine → dGDP + H+ + UMP  (cytosol)
   Genes: BC78_RS11770 or (BC78_RS08370 or WP_000808344.1)
   MetaNetX MNXR73814

22. uridine kinase (dTTP:Uridine) (URIK9), EC 2.7.1.48
   dTTP + Uridine → dTDP + H+ + UMP  (cytosol)
   Genes: BC78_RS11770 or (WP_000808344.1 or BC78_RS08370)
   MetaNetX MNXR73845

23. yUMP synthetase (YUMPS), EC 4.2.1.70
   alpha-D-Ribose 5-phosphate + uracil ⇌ H2O + Pseudouridine 5-phosphate  (cytosol)
   Genes: (BC78_RS10630 and BC78_RS06455) or (unknown gene and BC78_RS17890 and (WP_000846343.1 or BC78_RS18140) and (BC78_RS09260 or WP_000079112.1) and BC78_RS23490 and BC78_RS11240)
   MetaNetX MNXR70083

Genes: 868206.3.5100_5.peg, 868206.3.35_4.peg, 868206.3.36_1.peg, 868206.3.3409_19.peg, 868206.3.991_7.peg, 868206.3.1217_6.peg, 868206.3.1671_14.peg, 868206.3.4634_13.peg, BC78_RS11770, WP_001295424.1, BC78_RS08370, WP_000808344.1, BC78_RS10630, BC78_RS06455, BC78_RS17890, WP_000846343.1, BC78_RS18140, BC78_RS09260, WP_000079112.1, BC78_RS23490, BC78_RS11240